EMBL GEMs Ruminococcus champanellensis 18P13 JCM 17042 type strain 18P13: Citric Acid Cycle
Organism: Ruminococcus champanellensis 18P13 JCM 17042 type strain 18P13
7 reactions and 6 genes.
The model file names no subsystems; reactions are grouped by the subsystem or pathway that their identifiers have in BiGG, VMH, KEGG or MetaCyc, so a group may be only a fragment of its pathway.

1. Fumarase (FUM), EC 4.2.1.2
   Fumarate + H2O <=> L-Malate  (cytosol)
   Genes: fumC

2. Malate dehydrogenase (MDH), EC 1.1.1.37
   L-Malate + Nicotinamide adenine dinucleotide <=> H+ + Nicotinamide adenine dinucleotide - reduced + Oxaloacetate  (cytosol)
   Genes: RUM_RS09985 or RUM_RS08220

3. Citrate synthase (CS), EC 2.3.3.3
   Acetyl-CoA + H2O + Oxaloacetate => Citrate + Coenzyme A + H+  (cytosol)
   Genes: RUM_RS05620

4. Aconitase (ACONT), EC 4.2.1.3
   Citrate <=> Isocitrate  (cytosol)
   Genes: RUM_RS10215

5. Aconitase (half-reaction B, Isocitrate hydro-lyase) (ACONTb), EC 4.2.1.3
   Cis-Aconitate + H2O <=> Isocitrate  (cytosol)
   Genes: RUM_RS10215

6. Isocitrate dehydrogenase (NADP) (ICDHyr), EC 1.1.1.42
   Isocitrate + Nicotinamide adenine dinucleotide phosphate <=> 2-Oxoglutarate + CO2 + Nicotinamide adenine dinucleotide phosphate - reduced  (cytosol)
   Genes: RUM_RS10205

7. Aconitase (half-reaction A, Citrate hydro-lyase) (ACONTa), EC 4.2.1.3
   Citrate <=> Cis-Aconitate + H2O  (cytosol)
   Genes: RUM_RS10215

Genes: RUM_RS10215, RUM_RS05620, fumC, RUM_RS10205, RUM_RS09985, RUM_RS08220